# Ribosome - Burkholderia mallei FMH 23344
KEGG pathway bmaf03010
Organism: Burkholderia mallei FMH 23344 (Prokaryotes > Bacteria > Betaproteobacteria > Burkholderia)
The steps and any description are KEGG's general ones. This genome's genes are matched to them by orthology.
Class: Genetic Information Processing > Translation

## Genes
- rpsA (DM51_223): ribosomal protein S1 [K02945]
- rpsB (DM51_1256): ribosomal protein S2 [K02967]
- rpsC (DM51_2260): ribosomal protein S3 [K02982]
- rpsD (DM51_2241): ribosomal protein S4 [K02986]
- rpsE (DM51_2249): ribosomal protein S5 [K02988]
- rpsF (DM51_1117): ribosomal protein S6 [K02990]
- rpsG (DM51_2270): ribosomal protein S7 [K02992]
- DM51_2252: ribosomal S8 family protein [K02994]
- DM51_1983: ribosomal S9/S16 family protein [K02996]
- rpsJ (DM51_2267): ribosomal protein S10 [K02946]
- rpsK (DM51_2242): 30S ribosomal protein S11 [K02948]
- rpsL (DM51_2271): ribosomal protein S12 [K02950]
- rpsM (DM51_2243): 30S ribosomal protein S13 [K02952]
- DM51_2253: ribosomal S14p/S29e family protein [K02954]
- rpsO (DM51_1513): ribosomal protein S15 [K02956]
- rpsP (DM51_197): ribosomal protein S16 [K02959]
- rpsQ (DM51_2257): 30S ribosomal protein S17 [K02961]
- rpsR (DM51_1115): ribosomal protein S18 [K02963]
- rpsS (DM51_2262): ribosomal protein S19 [K02965]
- rpsT (DM51_170): ribosomal protein S20 [K02968]
- rpsU (DM51_2489): ribosomal protein S21 [K02970]
- rpsU (DM51_4067): ribosomal protein S21 [K02970]
- rplA (DM51_2278): ribosomal protein L1 [K02863]
- rplB (DM51_2263): ribosomal protein L2 [K02886]
- rplC (DM51_2266): 50S ribosomal protein L3 [K02906]
- rplD (DM51_2265): 50S ribosomal protein L4 [K02926]
- DM51_2254: ribosomal L5 family protein [K02931]
- rplF (DM51_2251): ribosomal protein L6 [K02933]
- rplL (DM51_2276): ribosomal protein L7/L12 [K02935]
- rplI (DM51_1114): ribosomal protein L9 [K02939]
- DM51_2277: ribosomal L10 family protein [K02864]
- rplK (DM51_2279): ribosomal protein L11 [K02867]
- rplM (DM51_1982): ribosomal protein L13 [K02871]
- rplN (DM51_2256): ribosomal protein L14 [K02874]
- rplO (DM51_2247): ribosomal protein L15 [K02876]
- rplP (DM51_2259): ribosomal protein L16 [K02878]
- rplQ (DM51_2239): ribosomal protein L17 [K02879]
- rplR (DM51_2250): ribosomal protein L18 [K02881]
- rplS (DM51_194): ribosomal protein L19 [K02884]
- rplT (DM51_829): ribosomal protein L20 [K02887]
- rplU (DM51_2158): ribosomal protein L21 [K02888]
- rplV (DM51_2261): ribosomal protein L22 [K02890]
- DM51_2264: ribosomal L23 family protein [K02892]
- rplX (DM51_2255): ribosomal protein L24 [K02895]
- DM51_2718: ribosomal protein L25, Ctc-form [K02897]
- rpmA (DM51_2157): ribosomal protein L27 [K02899]
- rpmB (DM51_1877): ribosomal protein L28 [K02902]
- rpmC (DM51_2258): ribosomal protein L29 [K02904]
- rpmD (DM51_2248): ribosomal protein L30 [K02907]
- rpmE (DM51_1084): ribosomal protein L31 [K02909]
- rpmF (DM51_317): ribosomal protein L32 [K02911]
- rpmG (DM51_1878): ribosomal protein L33 [K02913]
- rpmH (DM51_2990): ribosomal protein L34 [K02914]
- rpmI (DM51_830): ribosomal protein L35 [K02916]
- rpmJ (DM51_2244): ribosomal protein L36 [K02919]
- DM51_4267: 16S ribosomal RNA [K01977]
- DM51_4556: 16S ribosomal RNA [K01977]
- DM51_2206: 16S ribosomal RNA [K01977]
- DM51_1471: 16S ribosomal RNA [K01977]
- DM51_2202: 23S ribosomal RNA [K01980]
- DM51_4271: 23S ribosomal RNA [K01980]
- DM51_4560: 23S ribosomal RNA [K01980]
- DM51_2201: 5S ribosomal RNA [K01985]
- DM51_4272: 5S ribosomal RNA [K01985]
- DM51_4561: 5S ribosomal RNA [K01985]
